Methane metabolism in Spiroplasma litorale
Subsystem of KBase model GCF_001267155.1, a genome-scale metabolic model of Spiroplasma litorale. It holds 3 reactions and 5 genes.
The model file names no subsystems; reactions are grouped by the subsystem or pathway that their identifiers have in BiGG, VMH, KEGG or MetaCyc, so a group may be only a fragment of its pathway.

reaction | equation | compartment | EC | gene rule | PMID
ATP:D-fructose-6-phosphate 1-phosphotransferase | ATP + D-fructose-6-phosphate <-> ADP + H+ + D-fructose-1,6-bisphosphate | cytosol | 2.7.1.11 | SLITO_RS04675 | -
D-Fructose-1,6-bisphosphate 1-phosphohydrolase | H2O + D-fructose-1,6-bisphosphate -> Phosphate + D-fructose-6-phosphate | cytosol | 3.1.3.11 | SLITO_RS04350 | -
D-fructose-1,6-bisphosphate D-glyceraldehyde-3-phosphate-lyase (glycerone-phosphate-forming) | D-fructose-1,6-bisphosphate <-> Glycerone-phosphate + Glyceraldehyde3-phosphate | cytosol | 4.1.2.13 | SLITO_RS03315 and SLITO_RS05485 and SLITO_RS03605 | -